# Oxidative phosphorylation - Bifidobacterium breve S27
KEGG pathway bbrs00190
Organism: Bifidobacterium breve S27 (Prokaryotes > Bacteria > Actinomycetota > Bifidobacterium)
Genes are placed on KEGG's reference pathway by orthology. The organism may not use every step.
Class: Metabolism > Energy metabolism

[Reactions]
  Succinate + Quinone => Fumarate + Hydroquinone. Quinone + Succinate <=> Hydroquinone + Fumarate (R02164, EC 1.3.5.1). Catalysed by succinate dehydrogenase flavoprotein subunit: sdhA (BS27_0811); succinate dehydrogenase iron-sulfur subunit: sdhB (BS27_0810).

[Other genes on the map]
  ppk (BS27_1766): polyphosphate kinase [K00937; EC 2.7.4.1]
  ppa (BS27_0307): inorganic pyrophosphatase [K01507; EC 3.6.1.1]
  atpB (BS27_0311): F-type H+-transporting ATPase subunit a [K02108]
  atpF (BS27_0313): F-type H+-transporting ATPase subunit b [K02109]
  atpE (BS27_0312): F-type H+-transporting ATPase subunit c [K02110]
  atpA (BS27_0315): F-type H+/Na+-transporting ATPase subunit alpha [K02111; EC 7.1.2.2, 7.2.2.1]
  atpD (BS27_0317): F-type H+/Na+-transporting ATPase subunit beta [K02112; EC 7.1.2.2, 7.2.2.1]
  atpH (BS27_0314): F-type H+-transporting ATPase subunit delta [K02113]
  atpC (BS27_0318): F-type H+-transporting ATPase subunit epsilon [K02114]
  atpG (BS27_0316): F-type H+-transporting ATPase subunit gamma [K02115]

[Modules complete in this genome]
  F-type ATPase, prokaryotes and chloroplasts (M00157)
